MetaCyc:L-serine biosynthesis I in an organism or community that the file does not name
Subsystem of Model Exported from COBRA Toolbox (emilpaulitz/PCM), a genome-scale metabolic model of an organism or community that the file does not name. It holds 11 reactions and 6 genes.

reaction | equation | compartment | EC | gene rule | PMID
R00582: O-phospho-L-serine phosphohydrolase | H2O, water + O-Phosphoserine + 4.28153 prot_G00165 => Orthophosphate + Serine | chloroplast | 3.1.3.3 | ATKyr_1_1G27350 | -
R01513_EXP_1: 3-Phospho-D-glycerate:NAD+ 2-oxidoreductase | 3-Phosphoglycerate + Nicotinamide adenine dinucleotide + 0.103971 prot_G00008 => Nicotinamide adenine dinucleotide - reduced + H+, proton + 3-Phosphohydroxypyruvate | chloroplast | 1.1.1.95 | ATKyr_1_1G26510 | -
R01513_REV_EXP_1: 3-Phospho-D-glycerate:NAD+ 2-oxidoreductase (reversible) | Nicotinamide adenine dinucleotide - reduced + H+, proton + 3-Phosphohydroxypyruvate + 0.00622726 prot_G00008 => 3-Phosphoglycerate + Nicotinamide adenine dinucleotide | chloroplast | 1.1.1.95 | ATKyr_1_1G26510 | -
R01513_EXP_2: 3-Phospho-D-glycerate:NAD+ 2-oxidoreductase | 3-Phosphoglycerate + Nicotinamide adenine dinucleotide + 0.0970338 prot_G00879 => Nicotinamide adenine dinucleotide - reduced + H+, proton + 3-Phosphohydroxypyruvate | chloroplast | 1.1.1.95 | ATKyr_1_3G28670 | -
R01513_REV_EXP_2: 3-Phospho-D-glycerate:NAD+ 2-oxidoreductase (reversible) | Nicotinamide adenine dinucleotide - reduced + H+, proton + 3-Phosphohydroxypyruvate + 0.00581177 prot_G00879 => 3-Phosphoglycerate + Nicotinamide adenine dinucleotide | chloroplast | 1.1.1.95 | ATKyr_1_3G28670 | -
R01513_EXP_3: 3-Phospho-D-glycerate:NAD+ 2-oxidoreductase | 3-Phosphoglycerate + Nicotinamide adenine dinucleotide + 0.0988165 prot_G00968 => Nicotinamide adenine dinucleotide - reduced + H+, proton + 3-Phosphohydroxypyruvate | chloroplast | 1.1.1.95 | ATKyr_1_4G41550 | -
R01513_REV_EXP_3: 3-Phospho-D-glycerate:NAD+ 2-oxidoreductase (reversible) | Nicotinamide adenine dinucleotide - reduced + H+, proton + 3-Phosphohydroxypyruvate + 0.00591855 prot_G00968 => 3-Phosphoglycerate + Nicotinamide adenine dinucleotide | chloroplast | 1.1.1.95 | ATKyr_1_4G41550 | -
R04173_REV_EXP_1: 3-Phosphoserine:2-oxoglutarate aminotransferase (reversible) | Glutamate + 3-Phosphohydroxypyruvate + 0.747607 prot_G00441 => alpha-Ketoglutarate, 2-Oxoglutarate + O-Phosphoserine | chloroplast | 2.6.1.52 | ATKyr_1_2G19070 | -
R04173_EXP_1: 3-Phosphoserine:2-oxoglutarate aminotransferase | alpha-Ketoglutarate, 2-Oxoglutarate + O-Phosphoserine + 0.747607 prot_G00441 => Glutamate + 3-Phosphohydroxypyruvate | chloroplast | 2.6.1.52 | ATKyr_1_2G19070 | -
R04173_REV_EXP_2: 3-Phosphoserine:2-oxoglutarate aminotransferase (reversible) | Glutamate + 3-Phosphohydroxypyruvate + 0.757722 prot_G01201 => alpha-Ketoglutarate, 2-Oxoglutarate + O-Phosphoserine | chloroplast | 2.6.1.52 | ATKyr_1_4G42940 | -
R04173_EXP_2: 3-Phosphoserine:2-oxoglutarate aminotransferase | alpha-Ketoglutarate, 2-Oxoglutarate + O-Phosphoserine + 0.757722 prot_G01201 => Glutamate + 3-Phosphohydroxypyruvate | chloroplast | 2.6.1.52 | ATKyr_1_4G42940 | -

Genes: ATKyr_1_1G27350, ATKyr_1_1G26510, ATKyr_1_3G28670, ATKyr_1_4G41550, ATKyr_1_2G19070, ATKyr_1_4G42940